Pathway: Fatty acid metabolism - Paracoccus mutanolyticus
KEGG pathway pmut01212
Organism: Paracoccus mutanolyticus (Prokaryotes > Bacteria > Alphaproteobacteria > Paracoccus)
Projected from a reference pathway through KEGG orthologs, so not all of it need apply to this organism.
Only part of this genome's gene assignments is listed here.
Class: Pathway map

## Reactions
- Acetoacetyl-[acp] => (3R)-3-Hydroxybutanoyl-[acyl-carrier protein]. (3R)-3-Hydroxybutanoyl-[acyl-carrier protein] + NADP+ <=> Acetoacetyl-[acp] + NADPH + H+ (R04533, EC 1.1.1.100). Catalysed by 3-oxoacyl-[acyl-carrier protein] reductase: DPM13_06965.
- (3R)-3-Hydroxybutanoyl-[acyl-carrier protein] => But-2-enoyl-[acyl-carrier protein]. (3R)-3-Hydroxybutanoyl-[acyl-carrier protein] <=> But-2-enoyl-[acyl-carrier protein] + H2O (R04428, EC 4.2.1.59). Catalysed by 3-hydroxyacyl-[acyl-carrier protein] dehydratase / trans-2-decenoyl-[acyl-carrier protein] isomerase: DPM13_13760; 3-hydroxyacyl-[acyl-carrier-protein] dehydratase: fabZ (DPM13_11285).
- But-2-enoyl-[acyl-carrier protein] => Butyryl-[acp]. Butyryl-[acp] + NAD+ <=> But-2-enoyl-[acyl-carrier protein] + NADH + H+ (R04429, EC 1.3.1.9). Catalysed by enoyl-[acyl-carrier protein] reductase I: DPM13_13750, DPM13_13990.
- But-2-enoyl-[acyl-carrier protein] => Butyryl-[acp]. Butyryl-[acp] + NADP+ <=> But-2-enoyl-[acyl-carrier protein] + NADPH + H+ (R04430, EC 1.3.1.10). Catalysed by enoyl-[acyl-carrier protein] reductase I: DPM13_13750, DPM13_13990.
- 3-Oxohexanoyl-[acp] => (3R)-3-Hydroxyhexanoyl-[acyl-carrier protein]. (3R)-3-Hydroxyhexanoyl-[acyl-carrier protein] + NADP+ <=> 3-Oxohexanoyl-[acp] + NADPH + H+ (R04953, EC 1.1.1.100). Catalysed by 3-oxoacyl-[acyl-carrier protein] reductase: DPM13_06965.
- (3R)-3-Hydroxyhexanoyl-[acyl-carrier protein] => trans-Hex-2-enoyl-[acp]. (3R)-3-Hydroxyhexanoyl-[acyl-carrier protein] <=> trans-Hex-2-enoyl-[acp] + H2O (R04954, EC 4.2.1.59). Catalysed by 3-hydroxyacyl-[acyl-carrier protein] dehydratase / trans-2-decenoyl-[acyl-carrier protein] isomerase: DPM13_13760; 3-hydroxyacyl-[acyl-carrier-protein] dehydratase: fabZ.
- trans-Hex-2-enoyl-[acp] => Hexanoyl-[acp]. Hexanoyl-[acp] + NAD+ <=> trans-Hex-2-enoyl-[acp] + NADH + H+ (R04955, EC 1.3.1.9). Catalysed by enoyl-[acyl-carrier protein] reductase I: DPM13_13750, DPM13_13990.
- trans-Hex-2-enoyl-[acp] => Hexanoyl-[acp]. Hexanoyl-[acp] + NADP+ <=> trans-Hex-2-enoyl-[acp] + NADPH + H+ (R04956, EC 1.3.1.10). Catalysed by enoyl-[acyl-carrier protein] reductase I: DPM13_13750, DPM13_13990.
- 3-Oxooctanoyl-[acp] => (3R)-3-Hydroxyoctanoyl-[acyl-carrier protein]. (3R)-3-Hydroxyoctanoyl-[acyl-carrier protein] + NADP+ <=> 3-Oxooctanoyl-[acp] + NADPH + H+ (R04536, EC 1.1.1.100). Catalysed by 3-oxoacyl-[acyl-carrier protein] reductase: DPM13_06965.
- (3R)-3-Hydroxyoctanoyl-[acyl-carrier protein] => trans-Oct-2-enoyl-[acp]. (3R)-3-Hydroxyoctanoyl-[acyl-carrier protein] <=> trans-Oct-2-enoyl-[acp] + H2O (R04537, EC 4.2.1.59). Catalysed by 3-hydroxyacyl-[acyl-carrier protein] dehydratase / trans-2-decenoyl-[acyl-carrier protein] isomerase: DPM13_13760; 3-hydroxyacyl-[acyl-carrier-protein] dehydratase: fabZ.
- trans-Oct-2-enoyl-[acp] => Octanoyl-[acp]. Octanoyl-[acp] + NAD+ <=> trans-Oct-2-enoyl-[acp] + NADH + H+ (R04958, EC 1.3.1.9). Catalysed by enoyl-[acyl-carrier protein] reductase I: DPM13_13750, DPM13_13990.
- trans-Oct-2-enoyl-[acp] => Octanoyl-[acp]. Octanoyl-[acp] + NADP+ <=> trans-Oct-2-enoyl-[acp] + NADPH + H+ (R04959, EC 1.3.1.10). Catalysed by enoyl-[acyl-carrier protein] reductase I: DPM13_13750, DPM13_13990.
- 3-Oxodecanoyl-[acp] => (3R)-3-Hydroxydecanoyl-[acyl-carrier protein]. (3R)-3-Hydroxydecanoyl-[acyl-carrier protein] + NADP+ <=> 3-Oxodecanoyl-[acp] + NADPH (R04534, EC 1.1.1.100). Catalysed by 3-oxoacyl-[acyl-carrier protein] reductase: DPM13_06965.
- (3R)-3-Hydroxydecanoyl-[acyl-carrier protein] => trans-Dec-2-enoyl-[acp]. (3R)-3-Hydroxydecanoyl-[acyl-carrier protein] <=> trans-Dec-2-enoyl-[acp] + H2O (R04535, EC 4.2.1.59). Catalysed by 3-hydroxyacyl-[acyl-carrier protein] dehydratase / trans-2-decenoyl-[acyl-carrier protein] isomerase: DPM13_13760; 3-hydroxyacyl-[acyl-carrier-protein] dehydratase: fabZ.
- trans-Dec-2-enoyl-[acp] => Decanoyl-[acp]. Decanoyl-[acp] + NAD+ <=> trans-Dec-2-enoyl-[acp] + NADH + H+ (R04961, EC 1.3.1.9). Catalysed by enoyl-[acyl-carrier protein] reductase I: DPM13_13750, DPM13_13990.
- trans-Dec-2-enoyl-[acp] => Decanoyl-[acp]. Decanoyl-[acp] + NADP+ <=> trans-Dec-2-enoyl-[acp] + NADPH + H+ (R04962, EC 1.3.1.10). Catalysed by enoyl-[acyl-carrier protein] reductase I: DPM13_13750, DPM13_13990.
- 3-Oxododecanoyl-[acp] => (3R)-3-Hydroxydodecanoyl-[acyl-carrier protein]. (3R)-3-Hydroxydodecanoyl-[acyl-carrier protein] + NADP+ <=> 3-Oxododecanoyl-[acp] + NADPH + H+ (R04964, EC 1.1.1.100). Catalysed by 3-oxoacyl-[acyl-carrier protein] reductase: DPM13_06965.
- (3R)-3-Hydroxydodecanoyl-[acyl-carrier protein] => trans-Dodec-2-enoyl-[acp]. (3R)-3-Hydroxydodecanoyl-[acyl-carrier protein] <=> trans-Dodec-2-enoyl-[acp] + H2O (R04965, EC 4.2.1.59). Catalysed by 3-hydroxyacyl-[acyl-carrier protein] dehydratase / trans-2-decenoyl-[acyl-carrier protein] isomerase: DPM13_13760; 3-hydroxyacyl-[acyl-carrier-protein] dehydratase: fabZ.
- trans-Dodec-2-enoyl-[acp] => Dodecanoyl-[acyl-carrier protein]. Dodecanoyl-[acyl-carrier protein] + NAD+ <=> trans-Dodec-2-enoyl-[acp] + NADH + H+ (R04724, EC 1.3.1.9). Catalysed by enoyl-[acyl-carrier protein] reductase I: DPM13_13750, DPM13_13990.
- trans-Dodec-2-enoyl-[acp] => Dodecanoyl-[acyl-carrier protein]. Dodecanoyl-[acyl-carrier protein] + NADP+ <=> trans-Dodec-2-enoyl-[acp] + NADPH + H+ (R04725, EC 1.3.1.10). Catalysed by enoyl-[acyl-carrier protein] reductase I: DPM13_13750, DPM13_13990.
- 3-Oxotetradecanoyl-[acp] => (3R)-3-Hydroxytetradecanoyl-[acyl-carrier protein]. (3R)-3-Hydroxytetradecanoyl-[acyl-carrier protein] + NADP+ <=> 3-Oxotetradecanoyl-[acp] + NADPH + H+ (R04566, EC 1.1.1.100). Catalysed by 3-oxoacyl-[acyl-carrier protein] reductase: DPM13_06965.
- (3R)-3-Hydroxytetradecanoyl-[acyl-carrier protein] => trans-Tetradec-2-enoyl-[acp]. (3R)-3-Hydroxytetradecanoyl-[acyl-carrier protein] <=> trans-Tetradec-2-enoyl-[acp] + H2O (R04568, EC 4.2.1.59). Catalysed by 3-hydroxyacyl-[acyl-carrier protein] dehydratase / trans-2-decenoyl-[acyl-carrier protein] isomerase: DPM13_13760; 3-hydroxyacyl-[acyl-carrier-protein] dehydratase: fabZ.
- trans-Tetradec-2-enoyl-[acp] => Tetradecanoyl-[acp]. Tetradecanoyl-[acp] + NAD+ <=> trans-Tetradec-2-enoyl-[acp] + NADH + H+ (R04966, EC 1.3.1.9). Catalysed by enoyl-[acyl-carrier protein] reductase I: DPM13_13750, DPM13_13990.
- trans-Tetradec-2-enoyl-[acp] => Tetradecanoyl-[acp]. Tetradecanoyl-[acp] + NADP+ <=> trans-Tetradec-2-enoyl-[acp] + NADPH + H+ (R04967, EC 1.3.1.10). Catalysed by enoyl-[acyl-carrier protein] reductase I: DPM13_13750, DPM13_13990.
- 3-Oxohexadecanoyl-[acp] => (3R)-3-Hydroxypalmitoyl-[acyl-carrier protein]. (3R)-3-Hydroxypalmitoyl-[acyl-carrier protein] + NADP+ <=> 3-Oxohexadecanoyl-[acp] + NADPH + H+ (R04543, EC 1.1.1.100). Catalysed by 3-oxoacyl-[acyl-carrier protein] reductase: DPM13_06965.
- (3R)-3-Hydroxypalmitoyl-[acyl-carrier protein] => trans-Hexadec-2-enoyl-[acp]. (3R)-3-Hydroxypalmitoyl-[acyl-carrier protein] <=> trans-Hexadec-2-enoyl-[acp] + H2O (R04544, EC 4.2.1.59). Catalysed by 3-hydroxyacyl-[acyl-carrier protein] dehydratase / trans-2-decenoyl-[acyl-carrier protein] isomerase: DPM13_13760; 3-hydroxyacyl-[acyl-carrier-protein] dehydratase: fabZ.
- trans-Hexadec-2-enoyl-[acp] => Hexadecanoyl-[acp]. Hexadecanoyl-[acp] + NAD+ <=> trans-Hexadec-2-enoyl-[acp] + NADH + H+ (R04969, EC 1.3.1.9). Catalysed by enoyl-[acyl-carrier protein] reductase I: DPM13_13750, DPM13_13990.
- trans-Hexadec-2-enoyl-[acp] => Hexadecanoyl-[acp]. Hexadecanoyl-[acp] + NADP+ <=> trans-Hexadec-2-enoyl-[acp] + NADPH + H+ (R04970, EC 1.3.1.10). Catalysed by enoyl-[acyl-carrier protein] reductase I: DPM13_13750, DPM13_13990.
- trans-Hexadec-2-enoyl-CoA <=> (S)-3-Hydroxyhexadecanoyl-CoA. (S)-3-Hydroxyhexadecanoyl-CoA <=> trans-Hexadec-2-enoyl-CoA + H2O (R04738, EC 4.2.1.17). Catalysed by 3-hydroxyacyl-CoA dehydrogenase / enoyl-CoA hydratase / 3-hydroxybutyryl-CoA epimerase: DPM13_02815.
- (S)-3-Hydroxyhexadecanoyl-CoA <=> 3-Oxopalmitoyl-CoA. (S)-3-Hydroxyhexadecanoyl-CoA + NAD+ <=> 3-Oxopalmitoyl-CoA + NADH + H+ (R04737, EC 1.1.1.35). Catalysed by 3-hydroxyacyl-CoA dehydrogenase / enoyl-CoA hydratase / 3-hydroxybutyryl-CoA epimerase: DPM13_02815.
- trans-Tetradec-2-enoyl-CoA <=> (S)-3-Hydroxytetradecanoyl-CoA. (S)-3-Hydroxytetradecanoyl-CoA <=> trans-Tetradec-2-enoyl-CoA + H2O (R04740, EC 4.2.1.17). Catalysed by 3-hydroxyacyl-CoA dehydrogenase / enoyl-CoA hydratase / 3-hydroxybutyryl-CoA epimerase: DPM13_02815.
- (S)-3-Hydroxytetradecanoyl-CoA <=> 3-Oxotetradecanoyl-CoA. (S)-3-Hydroxytetradecanoyl-CoA + NAD+ <=> 3-Oxotetradecanoyl-CoA + NADH (R04739, EC 1.1.1.35). Catalysed by 3-hydroxyacyl-CoA dehydrogenase / enoyl-CoA hydratase / 3-hydroxybutyryl-CoA epimerase: DPM13_02815.
- 2-trans-Dodecenoyl-CoA <=> (S)-3-Hydroxydodecanoyl-CoA. (S)-3-Hydroxydodecanoyl-CoA <=> 2-trans-Dodecenoyl-CoA + H2O (R04170, EC 4.2.1.17). Catalysed by 3-hydroxyacyl-CoA dehydrogenase / enoyl-CoA hydratase / 3-hydroxybutyryl-CoA epimerase: DPM13_02815.
- (S)-3-Hydroxydodecanoyl-CoA <=> 3-Oxododecanoyl-CoA. (S)-3-Hydroxydodecanoyl-CoA + NAD+ <=> 3-Oxododecanoyl-CoA + NADH + H+ (R04741, EC 1.1.1.35). Catalysed by 3-hydroxyacyl-CoA dehydrogenase / enoyl-CoA hydratase / 3-hydroxybutyryl-CoA epimerase: DPM13_02815.
- trans-Dec-2-enoyl-CoA <=> (S)-Hydroxydecanoyl-CoA. (S)-Hydroxydecanoyl-CoA <=> trans-Dec-2-enoyl-CoA + H2O (R04744, EC 4.2.1.17). Catalysed by 3-hydroxyacyl-CoA dehydrogenase / enoyl-CoA hydratase / 3-hydroxybutyryl-CoA epimerase: DPM13_02815.
- trans-Oct-2-enoyl-CoA <=> (S)-3-Hydroxyoctanoyl-CoA. (S)-3-Hydroxyoctanoyl-CoA <=> trans-Oct-2-enoyl-CoA + H2O (R04746, EC 4.2.1.17). Catalysed by 3-hydroxyacyl-CoA dehydrogenase / enoyl-CoA hydratase / 3-hydroxybutyryl-CoA epimerase: DPM13_02815.
- (S)-3-Hydroxyoctanoyl-CoA <=> 3-Oxooctanoyl-CoA. (S)-3-Hydroxyoctanoyl-CoA + NAD+ <=> 3-Oxooctanoyl-CoA + NADH + H+ (R04745, EC 1.1.1.35). Catalysed by 3-hydroxyacyl-CoA dehydrogenase / enoyl-CoA hydratase / 3-hydroxybutyryl-CoA epimerase: DPM13_02815.
- trans-Hex-2-enoyl-CoA <=> (S)-Hydroxyhexanoyl-CoA. (S)-Hydroxyhexanoyl-CoA <=> trans-Hex-2-enoyl-CoA + H2O (R04749, EC 4.2.1.17). Catalysed by 3-hydroxyacyl-CoA dehydrogenase / enoyl-CoA hydratase / 3-hydroxybutyryl-CoA epimerase: DPM13_02815.
- (S)-Hydroxyhexanoyl-CoA <=> 3-Oxohexanoyl-CoA. (S)-Hydroxyhexanoyl-CoA + NAD+ <=> 3-Oxohexanoyl-CoA + NADH + H+ (R04748, EC 1.1.1.35). Catalysed by 3-hydroxyacyl-CoA dehydrogenase / enoyl-CoA hydratase / 3-hydroxybutyryl-CoA epimerase: DPM13_02815.
- 3-Oxohexanoyl-CoA <=> Butanoyl-CoA + Acetyl-CoA. Acetyl-CoA + Butanoyl-CoA <=> CoA + 3-Oxohexanoyl-CoA (R01177, EC 2.3.1.9). Catalysed by acetyl-CoA C-acetyltransferase: DPM13_02805.
- Crotonoyl-CoA <=> (S)-3-Hydroxybutanoyl-CoA. (S)-3-Hydroxybutanoyl-CoA <=> Crotonoyl-CoA + H2O (R03026, EC 4.2.1.17). Catalysed by 3-hydroxyacyl-CoA dehydrogenase / enoyl-CoA hydratase / 3-hydroxybutyryl-CoA epimerase: DPM13_02815.
- (S)-3-Hydroxybutanoyl-CoA <=> Acetoacetyl-CoA. (S)-3-Hydroxybutanoyl-CoA + NAD+ <=> Acetoacetyl-CoA + NADH + H+ (R01975, EC 1.1.1.35). Catalysed by 3-hydroxyacyl-CoA dehydrogenase / enoyl-CoA hydratase / 3-hydroxybutyryl-CoA epimerase: DPM13_02815.
- Acetoacetyl-CoA <=> Acetyl-CoA. 2 Acetyl-CoA <=> CoA + Acetoacetyl-CoA (R00238, EC 2.3.1.9). Catalysed by acetyl-CoA C-acetyltransferase: DPM13_02805.
- Acetyl-CoA => Malonyl-CoA. ATP + Acetyl-CoA + HCO3- <=> ADP + Orthophosphate + Malonyl-CoA (R00742, EC 6.4.1.2). Catalysed by acetyl-CoA carboxylase carboxyl transferase subunit beta: DPM13_12115; acetyl-CoA carboxylase biotin carboxyl carrier protein: accB (DPM13_18285).
- 3-Oxostearoyl-[acp] => (3R)-3-Hydroxyoctadecanoyl-[acyl-carrier protein]. 3-Oxostearoyl-[acp] + NADPH + H+ <=> (3R)-3-Hydroxyoctadecanoyl-[acyl-carrier protein] + NADP+ (R07763, EC 1.1.1.100). Catalysed by 3-oxoacyl-[acyl-carrier protein] reductase: DPM13_06965.
- (3R)-3-Hydroxyoctadecanoyl-[acyl-carrier protein] => (2E)-Octadecenoyl-[acp]. (3R)-3-Hydroxyoctadecanoyl-[acyl-carrier protein] <=> (2E)-Octadecenoyl-[acp] + H2O (R07764, EC 2.3.1.-, 4.2.1.-). Catalysed by 3-hydroxyacyl-[acyl-carrier-protein] dehydratase: fabZ.
- (2E)-Octadecenoyl-[acp] => Octadecanoyl-[acyl-carrier protein]. (2E)-Octadecenoyl-[acp] + NADH + H+ <=> Octadecanoyl-[acyl-carrier protein] + NAD+ (R07765, EC 1.3.1.9). Catalysed by enoyl-[acyl-carrier protein] reductase I: DPM13_13750, DPM13_13990.
